Path2Models BMID000000140529: Biosynthesis of siderophore group nonribosomal peptides
Organism: Nitrosomonas sp. AL212
1 reaction and 1 gene.
The model assigns no subsystems; reactions are grouped by the KEGG pathway of their KEGG reaction, so a group may be only a fragment of its pathway. Arrows are two-way because the pipeline did not curate directions.

- chorismate(2-) <-> isochorismate(2-) in the intracellular. chorismate hydroxymutase (EC 5.4.4.2, 5.4.99.6), encoded by MetaCyc_GHZ8_382_MONOMER.